One subsystem of EMBL GEMs Leuconostoc gelidum subsp gasicomitatum LMG 18811 type strain LMG 18811, a genome-scale metabolic model of Leuconostoc gelidum subsp gasicomitatum LMG 18811 type strain LMG 18811: 4 reactions and 2 genes.
The model file names no subsystems; reactions are grouped by the subsystem or pathway that their identifiers have in BiGG, VMH, KEGG or MetaCyc, so a group may be only a fragment of its pathway.

reaction | equation | compartment | EC | gene rule | PMID
Hydroxymethylpyrimidine kinase (CTP) | 4-Amino-5-hydroxymethyl-2-methylpyrimidine + CTP -> 4-Amino-2-methyl-5-phosphomethylpyrimidine + CDP + H+ | cytosol | - | WP_010386889.1 | -
Hydroxymethylpyrimidine kinase (UTP) | 4-Amino-5-hydroxymethyl-2-methylpyrimidine + UTP -> 4-Amino-2-methyl-5-phosphomethylpyrimidine + H+ + UDP | cytosol | - | WP_010386889.1 | -
Hydroxymethylpyrimidine kinase (GTP) | 4-Amino-5-hydroxymethyl-2-methylpyrimidine + GTP -> 4-Amino-2-methyl-5-phosphomethylpyrimidine + GDP + H+ | cytosol | - | WP_010386889.1 | -
Phosphopantothenate-cysteine ligase | D-4'-Phosphopantothenate + CTP + L-Cysteine -> N-((R)-4-Phosphopantothenoyl)-L-cysteine + CDP + H+ + Phosphate | cytosol | 6.3.2.5 | WP_013231505.1 | -

Genes: WP_010386889.1, WP_013231505.1

Subsystem: Vitamins and Cofactor Biosynthesis